A KEGG organism pathway
Organism: Acaryochloris marina (Prokaryotes > Bacteria > Cyanobacteriota > Acaryochloris) (part 8 of 8)
Derived from the reference map by orthology, which does not show that the pathway is active here.

Further reactions
- Nitroalkane <=> Nitrite. Ethylnitronate + Oxygen + Reduced FMN <=> Acetaldehyde + Nitrite + FMN + H2O (R00025, EC 1.13.12.16). Catalysed by nitronate monooxygenase: AM1_0459.
- Peptide <=> L-Proline. Peptide + H2O <=> L-Proline + Peptide (R00135, EC 3.4.11.5). Catalysed by proline iminopeptidase: AM1_3595, pip (AM1_5525).
- 4-Carboxy-4-hydroxy-2-oxoadipate <=> Oxaloacetate. 4-Carboxy-4-hydroxy-2-oxoadipate <=> Oxaloacetate + Pyruvate (R00350, EC 4.1.3.17). Catalysed by 4-hydroxy-4-methyl-2-oxoglutarate aldolase: AM1_4139.
- 4-Hydroxy-2-oxoglutarate <=> Glyoxylate. 4-Hydroxy-2-oxoglutarate <=> Pyruvate + Glyoxylate (R00470, EC 4.1.3.42). Catalysed by 2-dehydro-3-deoxyphosphogluconate aldolase / (4S)-4-hydroxy-2-oxoglutarate aldolase: eda.
- L-Asparagine <=> L-Aspartate. L-Asparagine + H2O <=> L-Aspartate + Ammonia (R00485, EC 3.5.1.1). Catalysed by L-asparaginase: AM1_3436; L-asparaginase / beta-aspartyl-peptidase: AM1_1092.
- Formamide <=> Ammonia. Formamide + H2O <=> Formate + Ammonia (R00524, EC 3.5.1.49). Catalysed by formamidase: fmdA (AM1_5994), amiE (AM1_B0119).
- Nitrile <=> Ammonia. Nitrile + 2 H2O <=> Carboxylate + Ammonia (R00540, EC 3.5.5.1). Catalysed by nitrilase: AM1_2228.
- L-Asparagine <=> L-Aspartate. ATP + L-Aspartate + L-Glutamine + H2O <=> AMP + Diphosphate + L-Asparagine + L-Glutamate (R00578, EC 6.3.5.4). Catalysed by asparagine synthase (glutamine-hydrolysing): AM1_0378, asnB (AM1_1915), asnB (AM1_5764).
- ITP <=> IMP. ITP + H2O <=> IMP + Diphosphate (R00720, EC 3.6.1.66). Catalysed by XTP/dITP diphosphohydrolase: ham1.
- ITP <=> IDP. ATP + IDP <=> ADP + ITP (R00722, EC 2.7.4.6). Catalysed by nucleoside-diphosphate kinase: ndk.
- Ethanol <=> Acetaldehyde. Ethanol + NADP+ <=> Acetaldehyde + NADPH + H+ (R00746, EC 1.1.1.2). Catalysed by alcohol/geraniol dehydrogenase (NADP+): AM1_4818.
- Ethanol <=> Acetaldehyde. Ethanol + NAD+ <=> Acetaldehyde + NADH + H+ (R00754, EC 1.1.1.1). Catalysed by S-(hydroxymethyl)glutathione dehydrogenase / alcohol dehydrogenase: AM1_2463; acetaldehyde dehydrogenase / alcohol dehydrogenase: AM1_0442; alcohol dehydrogenase, propanol-preferring: AM1_D0148.
- D-Sorbitol <=> D-Fructose. D-Sorbitol + NAD+ <=> D-Fructose + NADH + H+ (R00875, EC 1.1.1.14). Catalysed by L-iditol 2-dehydrogenase: AM1_1526, AM1_4548.
- ADP-ribose <=> D-Ribose 5-phosphate. ADP-ribose + H2O <=> AMP + D-Ribose 5-phosphate (R01054, EC 3.6.1.13, 3.6.1.-). Catalysed by ADP-ribose diphosphatase: AM1_1972.
- Histamine <=> L-Histidine. L-Histidine <=> Histamine + CO2 (R01167, EC 4.1.1.22). Catalysed by histidine decarboxylase: hdc (AM1_6060).
- Butanal <=> Butanoyl-CoA. Butanal + CoA + NAD+ <=> Butanoyl-CoA + NADH + H+ (R01172, EC 1.2.1.10). Catalysed by acetaldehyde dehydrogenase / alcohol dehydrogenase: AM1_0442.
- Acyl-[acyl-carrier protein] <=> trans-2,3-Dehydroacyl-[acyl-carrier protein]. Acyl-[acyl-carrier protein] + NADP+ <=> trans-2,3-Dehydroacyl-[acyl-carrier protein] + NADPH + H+ (R01404, EC 1.3.1.10). Catalysed by enoyl-[acyl-carrier protein] reductase I: AM1_3154.
- 5-Methylcytosine <=> Thymine. 5-Methylcytosine + H2O <=> Thymine + Ammonia (R01411, EC 3.5.4.1). Catalysed by cytosine/creatinine deaminase: AM1_0942.
- Cob(I)alamin <=> Cobamide coenzyme. ATP + Cob(I)alamin <=> Triphosphate + Cobamide coenzyme (R01492, EC 2.5.1.17). Catalysed by cob(I)alamin adenosyltransferase: btuR; cob(I)alamin adenosyltransferase: AM1_0830, AM1_4691.
- Deoxycytidine <=> dCMP. dCMP + H2O <=> Deoxycytidine + Orthophosphate (R01664, EC 3.1.3.5, 3.1.3.-). Catalysed by 5'/3'-nucleotidase: surE; pyrimidine 5'-nucleotidase: AM1_3122.
- Pyridoxal <=> Pyridoxamine. Pyridoxamine + H2O + Oxygen <=> Pyridoxal + Ammonia + Hydrogen peroxide (R01710, EC 1.4.3.5). Catalysed by pyridoxamine 5'-phosphate oxidase: AM1_2448, pdxH.
- Pyridoxal <=> Pyridoxine. Pyridoxine + Oxygen <=> Pyridoxal + Hydrogen peroxide (R01711, EC 1.4.3.5). Catalysed by pyridoxamine 5'-phosphate oxidase: AM1_2448, pdxH.
- (R)-S-Lactoylglutathione <=> (R)-Lactate. (R)-S-Lactoylglutathione + H2O <=> Glutathione + (R)-Lactate (R01736, EC 3.1.2.6). Catalysed by hydroxyacylglutathione hydrolase: gloB (AM1_5788).
- Imidazole-4-acetaldehyde <=> Imidazole-4-acetate. Imidazole-4-acetaldehyde + NAD+ + H2O <=> Imidazole-4-acetate + NADH + H+ (R04065, EC 1.2.1.3). Catalysed by aldehyde dehydrogenase (NAD+): AM1_1336, AM1_3110.
- Nicotinamide-beta-riboside <=> Nicotinamide D-ribonucleotide. Nicotinamide D-ribonucleotide + H2O <=> Nicotinamide-beta-riboside + Orthophosphate (R02323, EC 3.1.3.5). Catalysed by 5'/3'-nucleotidase: surE.
- Nicotinamide D-ribonucleotide <=> NAD+. ATP + Nicotinamide D-ribonucleotide <=> Diphosphate + NAD+ (R00137, EC 2.7.7.18). Catalysed by nicotinate-nucleotide adenylyltransferase: nadD.
- Deoxycytidine <=> Deoxyuridine. Deoxycytidine + H2O <=> Deoxyuridine + Ammonia (R02485, EC 3.5.4.5). Catalysed by cytidine deaminase: AM1_4924.
- Deoxyuridine <=> dUMP. dUMP + H2O <=> Deoxyuridine + Orthophosphate (R02102, EC 3.1.3.5, 3.1.3.-). Catalysed by 5'/3'-nucleotidase: surE; pyrimidine 5'-nucleotidase: AM1_3122.
- Deoxyuridine <=> Uracil. Deoxyuridine + Orthophosphate <=> Uracil + 2-Deoxy-D-ribose 1-phosphate (R02484, EC 2.4.2.3). Catalysed by uridine phosphorylase: udp.
- (R)-S-Lactoylglutathione <=> Methylglyoxal. (R)-S-Lactoylglutathione <=> Glutathione + Methylglyoxal (R02530, EC 4.4.1.5). Catalysed by lactoylglutathione lyase: gloA (AM1_3979), AM1_5487, AM1_5517.
- beta-D-Fructose 6-phosphate <=> alpha-D-Glucose 6-phosphate. alpha-D-Glucose 6-phosphate <=> beta-D-Fructose 6-phosphate (R02740, EC 5.3.1.9). Catalysed by glucose-6-phosphate isomerase: pgi; transaldolase / glucose-6-phosphate isomerase: tal.
- 2-Deoxy-D-ribose 5-phosphate <=> D-Glyceraldehyde 3-phosphate. 2-Deoxy-D-ribose 5-phosphate <=> D-Glyceraldehyde 3-phosphate + Acetaldehyde (R01066, EC 4.1.2.4). Catalysed by deoxyribose-phosphate aldolase: deoC (AM1_4633).
- 3-Oxoacyl-[acyl-carrier protein] <=> (3R)-3-Hydroxyacyl-[acyl-carrier protein]. (3R)-3-Hydroxyacyl-[acyl-carrier protein] + NADP+ <=> 3-Oxoacyl-[acyl-carrier protein] + NADPH + H+ (R02767, EC 1.1.1.100). Catalysed by 3-oxoacyl-[acyl-carrier protein] reductase: fabG, AM1_6143.
- (3R)-3-Hydroxyacyl-[acyl-carrier protein] <=> trans-2,3-Dehydroacyl-[acyl-carrier protein]. (3R)-3-Hydroxyacyl-[acyl-carrier protein] <=> trans-2,3-Dehydroacyl-[acyl-carrier protein] + H2O (R10208, EC 4.2.1.59). Catalysed by 3-hydroxyacyl-[acyl-carrier-protein] dehydratase: fabZ.
- UDP-N-acetylmuramoyl-L-alanine <=> UDP-N-acetylmuramoyl-L-alanyl-D-glutamate. ATP + UDP-N-acetylmuramoyl-L-alanine + D-Glutamate <=> ADP + Orthophosphate + UDP-N-acetylmuramoyl-L-alanyl-D-glutamate (R02783, EC 6.3.2.9). Catalysed by UDP-N-acetylmuramoylalanine--D-glutamate ligase: murD (AM1_1525).
- UDP-N-acetylmuramoyl-L-alanyl-gamma-D-glutamyl-L-lysine <=> UDPMurNAc(oyl-L-Ala-D-gamma-Glu-L-Lys-D-Ala-D-Ala). ATP + UDP-N-acetylmuramoyl-L-alanyl-gamma-D-glutamyl-L-lysine + D-Alanyl-D-alanine <=> ADP + Orthophosphate + UDPMurNAc(oyl-L-Ala-D-gamma-Glu-L-Lys-D-Ala-D-Ala) (R04573, EC 6.3.2.10). Catalysed by UDP-N-acetylmuramoyl-tripeptide--D-alanyl-D-alanine ligase: murF.
- UDPMurNAc(oyl-L-Ala-D-gamma-Glu-L-Lys-D-Ala-D-Ala) <=> MurAc(oyl-L-Ala-D-gamma-Glu-L-Lys-D-Ala-D-Ala)-diphospho-undecaprenol. UDPMurNAc(oyl-L-Ala-D-gamma-Glu-L-Lys-D-Ala-D-Ala) + di-trans,poly-cis-Undecaprenyl phosphate <=> UMP + MurAc(oyl-L-Ala-D-gamma-Glu-L-Lys-D-Ala-D-Ala)-diphospho-undecaprenol (R05629, EC 2.7.8.13). Catalysed by phospho-N-acetylmuramoyl-pentapeptide-transferase: mraY.
- MurAc(oyl-L-Ala-D-gamma-Glu-L-Lys-D-Ala-D-Ala)-diphospho-undecaprenol <=> Undecaprenyl-diphospho-N-acetylmuramoyl-(N-acetylglucosamine)-L-alanyl-gamma-D-glutamyl-L-lysyl-D-alanyl-D-alanine. MurAc(oyl-L-Ala-D-gamma-Glu-L-Lys-D-Ala-D-Ala)-diphospho-undecaprenol + UDP-N-acetyl-alpha-D-glucosamine <=> Undecaprenyl-diphospho-N-acetylmuramoyl-(N-acetylglucosamine)-L-alanyl-gamma-D-glutamyl-L-lysyl-D-alanyl-D-alanine + UDP (R05662, EC 2.4.1.227). Catalysed by UDP-N-acetylglucosamine--N-acetylmuramyl-(pentapeptide) pyrophosphoryl-undecaprenol N-acetylglucosamine transferase: murG.
- XTP <=> Xanthosine 5'-phosphate. XTP + H2O <=> Xanthosine 5'-phosphate + Diphosphate (R02720, EC 3.6.1.66). Catalysed by XTP/dITP diphosphohydrolase: ham1.
- Pantetheine <=> Pantetheine 4'-phosphate. ATP + Pantetheine <=> ADP + Pantetheine 4'-phosphate (R02971, EC 2.7.1.33). Catalysed by type III pantothenate kinase: AM1_1159.
- 3-Mercaptolactate <=> Mercaptopyruvate. 3-Mercaptolactate + NAD+ <=> Mercaptopyruvate + NADH + H+ (R03104, EC 1.1.1.27). Catalysed by L-lactate dehydrogenase: ldh.
- N-Formyl-L-aspartate <=> L-Aspartate. N-Formyl-L-aspartate + H2O <=> Formate + L-Aspartate (R00526, EC 3.5.1.15). Catalysed by aspartoacylase: AM1_5959.
- UDP-N-acetylmuramoyl-L-alanine <=> UDP-N-acetylmuramate. ATP + UDP-N-acetylmuramate + L-Alanine <=> ADP + Orthophosphate + UDP-N-acetylmuramoyl-L-alanine (R03193, EC 6.3.2.8). Catalysed by UDP-N-acetylmuramate--alanine ligase: murC (AM1_1800).
- 4-Trimethylammoniobutanal <=> 4-Trimethylammoniobutanoate. 4-Trimethylammoniobutanal + NAD+ + H2O <=> 4-Trimethylammoniobutanoate + NADH + H+ (R03283, EC 1.2.1.3). Catalysed by aldehyde dehydrogenase (NAD+): AM1_1336, AM1_3110.
- 3'-AMP <=> Adenosine. 3'-AMP + H2O <=> Adenosine + Orthophosphate (R01562, EC 3.1.3.6). Catalysed by 5'/3'-nucleotidase: surE.
- 3'-UMP <=> Uridine. 3'-UMP + H2O <=> Uridine + Orthophosphate (R01877, EC 3.1.3.6). Catalysed by 5'/3'-nucleotidase: surE.
- Cyanate <=> Carbamate. Cyanate + H+ + HCO3- <=> CO2 + Carbamate (R03546, EC 4.2.1.104). Catalysed by cyanate lyase: cynS (AM1_5165).
- Carbamate <=> Carbamoyl phosphate. ATP + Carbamate <=> ADP + Carbamoyl phosphate (R01395, EC 6.3.5.5). Catalysed by carbamoyl-phosphate synthase large subunit: carB; carbamoyl-phosphate synthase small subunit: carA.
- D-Allose 6-phosphate <=> D-Allulose 6-phosphate (R09030, EC 5.3.1.6). Catalysed by ribose 5-phosphate isomerase B: rpiB.
- L-Selenocysteine <=> L-Alanine + Hydrogen selenide. L-Selenocysteine + Reduced acceptor <=> Hydrogen selenide + L-Alanine + Acceptor (R03599, EC 4.4.1.16). Catalysed by cysteine desulfurase / selenocysteine lyase: nifS (AM1_1221).
- Hydrogen selenide <=> Selenophosphoric acid. ATP + Hydrogen selenide + H2O <=> AMP + Selenophosphoric acid + Orthophosphate (R03595, EC 2.7.9.3). Catalysed by selenide, water dikinase: selD (AM1_1417).
- 5,6-Dihydroxyindole <=> Indole-5,6-quinone. 2 5,6-Dihydroxyindole + Oxygen <=> 2 Indole-5,6-quinone + 2 H2O (R04884, EC 1.14.18.1). Catalysed by tyrosinase: AM1_B0356.
- Phylloquinone <=> Phylloquinol. Phylloquinone + NADH + H+ <=> Phylloquinol + NAD+ (R03816, EC 1.6.5.2). Catalysed by NAD(P)H dehydrogenase (quinone): AM1_2666, AM1_6098, AM1_6144.
- Glutaminyl-tRNA <=> L-Glutamyl-tRNA(Gln). Glutaminyl-tRNA + L-Glutamate + Orthophosphate + ADP <=> L-Glutamyl-tRNA(Gln) + L-Glutamine + ATP + H2O (R03905, EC 6.3.5.7). Catalysed by aspartyl-tRNA(Asn)/glutamyl-tRNA(Gln) amidotransferase subunit A: gatA (AM1_3531); aspartyl-tRNA(Asn)/glutamyl-tRNA(Gln) amidotransferase subunit B: gatB (AM1_0940); aspartyl-tRNA(Asn)/glutamyl-tRNA(Gln) amidotransferase subunit C: gatC (AM1_3332).
- 3'-CMP <=> Cytidine. 3'-CMP + H2O <=> Cytidine + Orthophosphate (R02370, EC 3.1.3.6). Catalysed by 5'/3'-nucleotidase: surE.
- 5-Hydroxyindoleacetaldehyde <=> 5-Hydroxyindoleacetate. 5-Hydroxyindoleacetaldehyde + NAD+ + H2O <=> 5-Hydroxyindoleacetate + H+ + NADH (R04903, EC 1.2.1.3). Catalysed by aldehyde dehydrogenase (NAD+): AM1_1336, AM1_3110.
- Selenohomocysteine <=> L-Selenomethionine. Selenohomocysteine + 5-Methyltetrahydropteroyltri-L-glutamate <=> L-Selenomethionine + Tetrahydropteroyltri-L-glutamate (R09365, EC 2.1.1.13, 2.1.1.14). Catalysed by 5-methyltetrahydrofolate--homocysteine methyltransferase: metH; 5-methyltetrahydropteroyltriglutamate--homocysteine methyltransferase: metE.
- L-Selenomethionine <=> Selenomethionyl-tRNA(Met). ATP + L-Selenomethionine + tRNA(Met) <=> AMP + Diphosphate + Selenomethionyl-tRNA(Met) (R04773, EC 6.1.1.10). Catalysed by methionyl-tRNA synthetase: metG (AM1_2314), metG (AM1_F0085).
- Guanosine 3'-phosphate <=> Guanosine. Guanosine 3'-phosphate + H2O <=> Guanosine + Orthophosphate (R02148, EC 3.1.3.6). Catalysed by 5'/3'-nucleotidase: surE.
- trans-3-Chloroacrylic acid <=> trans-3-Chloroallyl aldehyde. trans-3-Chloroallyl aldehyde + H2O <=> trans-3-Chloroacrylic acid + 2 H+ (R05237, EC 1.2.1.3). Catalysed by aldehyde dehydrogenase (NAD+): AM1_1336, AM1_3110.
- trans-3-Chloroallyl aldehyde <=> trans-3-Chloro-2-propene-1-ol. trans-3-Chloro-2-propene-1-ol + NAD+ <=> trans-3-Chloroallyl aldehyde + NADH + H+ (R05233, EC 1.1.1.1). Catalysed by S-(hydroxymethyl)glutathione dehydrogenase / alcohol dehydrogenase: AM1_2463; acetaldehyde dehydrogenase / alcohol dehydrogenase: AM1_0442; alcohol dehydrogenase, propanol-preferring: AM1_D0148.
- cis-3-Chloroacrylic acid <=> cis-3-Chloroallyl aldehyde. cis-3-Chloroallyl aldehyde + H2O <=> cis-3-Chloroacrylic acid + 2 H+ (R05238, EC 1.2.1.3). Catalysed by aldehyde dehydrogenase (NAD+): AM1_1336, AM1_3110.
- cis-3-Chloroallyl aldehyde <=> cis-3-Chloro-2-propene-1-ol. cis-3-Chloro-2-propene-1-ol + NAD+ <=> cis-3-Chloroallyl aldehyde + NADH + H+ (R05234, EC 1.1.1.1). Catalysed by S-(hydroxymethyl)glutathione dehydrogenase / alcohol dehydrogenase: AM1_2463; acetaldehyde dehydrogenase / alcohol dehydrogenase: AM1_0442; alcohol dehydrogenase, propanol-preferring: AM1_D0148.
- Chloroacetic acid <=> Chloroacetaldehyde. Chloroacetaldehyde + NAD+ + H2O <=> Chloroacetic acid + NADH + H+ (R05286, EC 1.2.1.3). Catalysed by aldehyde dehydrogenase (NAD+): AM1_1336, AM1_3110.
- cis-2-Chloro-4-carboxymethylenebut-2-en-1,4-olide <=> 2-Chloromaleylacetate. cis-2-Chloro-4-carboxymethylenebut-2-en-1,4-olide + H2O <=> 2-Chloromaleylacetate (R05511, EC 3.1.1.45). Catalysed by carboxymethylenebutenolidase: AM1_1706.
- 1-Carboxybiuret <=> Urea-1,3-dicarboxylate. 1-Carboxybiuret + H2O <=> Urea-1,3-dicarboxylate + Ammonia (R12333, EC 3.5.1.131). Catalysed by 1-carboxybiuret hydrolase: AM1_2033.
- Cobalt-precorrin 3 <=> Cobalt-precorrin 4. Cobalt-precorrin 3 + S-Adenosyl-L-methionine <=> Cobalt-precorrin 4 + S-Adenosyl-L-homocysteine (R05809, EC 2.1.1.131). Catalysed by cobalt-precorrin 5A hydrolase / cobalt-factor III methyltransferase / precorrin-3B C17-methyltransferase: AM1_4688.
- 15(S)-HPETE <=> Arachidonate. Arachidonate + Oxygen <=> 15(S)-HPETE (R01593, EC 1.13.11.33). Catalysed by arachidonate 15-lipoxygenase: AM1_0817, AM1_3564, AM1_3903.
- (6Z,9Z,12Z)-Octadecatrienoic acid <=> Linoleate. Linoleate + 2 Reduced ferredoxin + Oxygen + 2 H+ <=> (6Z,9Z,12Z)-Octadecatrienoic acid + 2 Oxidized ferredoxin + 2 H2O (R07063, EC 1.14.19.46). Catalysed by sn-1 linoleoyl-lipid 6-desaturase: AM1_1073.
- (R)-Lipoate <=> Lipoyl-AMP. ATP + (R)-Lipoate <=> Diphosphate + Lipoyl-AMP (R07770, EC 6.3.1.20). Catalysed by lipoate---protein ligase: AM1_5570.
- 4-Fluoromuconolactone <=> 2-Maleylacetate. 4-Fluoromuconolactone + H2O <=> 2-Maleylacetate + Hydrofluoric acid (R08121, EC 3.1.1.45). Catalysed by carboxymethylenebutenolidase: AM1_1706.
- Chlorophyll b <=> Chlorophyllide b. Chlorophyllide b + Phytyl diphosphate <=> Chlorophyll b + Diphosphate (R09067, EC 2.5.1.62). Catalysed by chlorophyll/bacteriochlorophyll a synthase: chlG.
- Linamarin <=> Acetone cyanohydrin. Linamarin + H2O <=> Acetone cyanohydrin + beta-D-Glucose (R10040, EC 3.2.1.21). Catalysed by beta-glucosidase: AM1_3082; beta-glucosidase: AM1_2790.
- L-Allothreonine <=> L-2-Amino-3-oxobutanoic acid. L-Allothreonine + NADP+ <=> L-2-Amino-3-oxobutanoic acid + NADPH + H+ (R10851, EC 1.1.1.381). Catalysed by 3-hydroxy acid dehydrogenase / malonic semialdehyde reductase: AM1_2306.
- (S)-2-Aminobutanoate <=> 2-Oxobutanoate. (S)-2-Aminobutanoate + 2-Oxoglutarate <=> 2-Oxobutanoate + L-Glutamate (R10991, EC 2.6.1.42). Catalysed by branched-chain amino acid aminotransferase: ilvE, AM1_3810.
- gamma-L-Glutamyl-L-2-aminobutyrate <=> Ophthalmate. ATP + gamma-L-Glutamyl-L-2-aminobutyrate + Glycine <=> ADP + Orthophosphate + Ophthalmate (R10994, EC 6.3.2.3). Catalysed by glutathione synthase: gshB, AM1_6346.
- (R)-Lipoate <=> Enzyme N6-(lipoyl)lysine. ATP + (R)-Lipoate + [Lipoyl-carrier protein]-L-lysine <=> Protein N6-(lipoyl)lysine + AMP + Diphosphate (R11143, EC 6.3.1.20). Catalysed by lipoate---protein ligase: AM1_5570.
- Acyl-[acyl-carrier protein] <=> Acyl phosphate. Acyl-[acyl-carrier protein] + Orthophosphate <=> Acyl phosphate + Acyl-carrier protein (R12240, EC 2.3.1.274). Catalysed by phosphate acyltransferase: plsX (AM1_0652).
- (R)-Lipoate <=> Lipoylprotein. ATP + (R)-Lipoate + Glycine cleavage system H <=> Lipoylprotein + AMP + Diphosphate (R12433, EC 6.3.1.20). Catalysed by lipoate---protein ligase: AM1_5570.
- Dihydrolipoate <=> Dihydrolipoyl-AMP. ATP + Dihydrolipoate <=> Dihydrolipoyl-AMP + Diphosphate (R12434). Catalysed by lipoate---protein ligase: AM1_5570.
- Daidzin <=> Daidzein. Daidzin + H2O <=> Daidzein + beta-D-Glucose (R13051, EC 3.2.1.21). Catalysed by beta-glucosidase: AM1_3082; beta-glucosidase: AM1_2790.
- D-Cysteate <=> Pyruvate. D-Cysteate + H2O <=> Pyruvate + HSO3- + Ammonia (R13759). Catalysed by L-cysteate sulfo-lyase: AM1_1636.
- Acyl-[acyl-carrier protein] + Malonyl-[acyl-carrier protein] <=> 3-Oxoacyl-[acyl-carrier protein] + CO2 + Acyl-carrier protein (R02768, EC 2.3.1.179). Catalysed by 3-oxoacyl-[acyl-carrier-protein] synthase II: AM1_1078, fabF.

Other genes on the map
- AM1_4140: fatty acid desaturase [K00507; EC 1.14.19.1]
- apcB (AM1_2376): allophycocyanin beta subunit ApcB [K02093]
- atpB (AM1_0891): ATP synthase F0, A subunit [K02108]
- atpB (AM1_D0162): ATP synthase F0, A subunit [K02108]
- AM1_0893: ATP synthase B' chain [K02109]
- atpF (AM1_0894): ATP synthase B chain, putative [K02109]
- atpF (AM1_D0164): H(+)-transporting ATP synthase, subunit B, putative [K02109]
- atpE (AM1_0892): ATP synthase F0, C subunit [K02110]
- atpE (AM1_D0163): ATP synthase C chain [K02110]
- atpA (AM1_0896): ATP synthase F1, alpha subunit [K02111; EC 7.1.2.2, 7.2.2.1]
- atpA (AM1_D0165): ATP synthase F1, alpha subunit [K02111; EC 7.1.2.2, 7.2.2.1]
- atpD (AM1_5328): ATP synthase F1, beta subunit [K02112; EC 7.1.2.2, 7.2.2.1]
- atpD (AM1_D0157): ATP synthase F1, beta subunit [K02112; EC 7.1.2.2, 7.2.2.1]
- atpH (AM1_0895): ATP synthase F1, delta subunit [K02113]
- atpC (AM1_5327): ATP synthase F1, epsilon subunit [K02114]
- atpC (AM1_D0158): alternate F1F0 ATPase, F1 subunit epsilon [K02114]
- atpG (AM1_0897): ATP synthase F1, gamma subunit [K02115]
- atpG (AM1_D0167): ATP synthase F1, gamma subunit [K02115]
- ctaD (AM1_4620): cytochrome c oxidase, subunit I [K02274; EC 7.1.1.9]
- coxB (AM1_4621): cytochrome c oxidase, subunit II [K02275; EC 7.1.1.9]
- ctaE (AM1_4619): cytochrome c oxidase subunit III [K02276; EC 7.1.1.9]
- cpcA (AM1_C0096): phycocyanin, alpha subunit [K02284]
- cpcA (AM1_C0099): phycocyanin, alpha subunit [K02284]
- cpcA (AM1_C0191): phycocyanin, alpha subunit [K02284]
- cpcA (AM1_C0213): phycocyanin, alpha subunit [K02284]
- cpcB (AM1_C0098): phycocyanin, beta subunit [K02285]
- cpcB (AM1_C0100): phycocyanin, beta subunit [K02285]
- cpcB (AM1_C0192): phycocyanin, beta subunit [K02285]
- cpcB (AM1_C0212): phycocyanin, beta subunit [K02285]
- cpcC (AM1_C0094): Phycobilisome 32.1 kDa linker polypeptide [K02286]
- cpcC (AM1_C0215): Phycobilisome 32.1 kDa linker polypeptide [K02286]
- cpcD (AM1_C0093): Phycobilisome linker protein [K02287]
- cpcD (AM1_C0216): Phycobilisome linker protein [K02287]
- cpcE (AM1_C0118): phycocyanobilin lyase subunit alpha [K02288; EC 4.4.1.32]
- cpcF (AM1_C0272): phycocyanin alpha phycocyanobilin lyase; CpcF [K02289; EC 4.4.1.32]
- cpcG (AM1_C0092): phycobilisome rod-core linker polypeptide; CpcG [K02290]
- cpcG (AM1_C0102): phycobilisome rod-core linker polypeptide; CpcG [K02290]
- cpcG (AM1_C0203): phycobilisome rod-core linker polypeptide; CpcG [K02290]
- petA (AM1_4449): cytochrome f subunit of cytochrome b6f complex PetA [K02634]
- petB (AM1_4666): cytochrome b6 subunit of cytochrome b6f complex PetB [K02635]
- AM1_6000: cytochrome b6-like protein [K02635]
- petD (AM1_4665): cytochrome b6/f complex subunit IV PetD [K02637]
- petE (AM1_3369): plastocyanin PetE [K02638]
- AM1_1650: ferredoxin, 2Fe-2S type [K02639]
- AM1_2688: ferredoxin, 2Fe-2S type [K02639]
- AM1_3957: ferredoxin, 2Fe-2S type [K02639]
- AM1_3988: ferredoxin, 2Fe-2S type [K02639]
- AM1_5141: ferredoxin, 2Fe-2S type [K02639]
- AM1_5442: ferredoxin, 2Fe-2S type [K02639]
- petF1 (AM1_5515): ferredoxin, 2Fe-2S type, PetF1 [K02639]
- AM1_C0139: ferredoxin, 2Fe-2S type [K02639]
- petG (AM1_2052): cytochrome b6f complex subunit PetG [K02640]
- petH (AM1_2045): ferredoxin-NADP reductase PetH [K02641; EC 1.18.1.2]
- petH (AM1_2941): ferredoxin-NADP reductase PetH [K02641; EC 1.18.1.2]
- petH (AM1_4630): ferredoxin-NADP reductase PetH [K02641; EC 1.18.1.2]
- petL (AM1_0939): cytochrome b6f complex subunit PetL [K02642]
- petM (AM1_6423): cytochrome b6/f complex subunit VII [K02643]
- psaD (AM1_5144): photosystem I protein PsaD [K02692]
- psaE (AM1_2503): photosystem I protein PsaE [K02693]
- psaF (AM1_1440): photosystem I protein PsaF [K02694]
- psaJ (AM1_1439): photosystem I protein PsaJ [K02697]
- psaK (AM1_1120): photosystem I protein PsaK [K02698]
- psaK (AM1_1637): photosystem I protein PsaK [K02698]
- psaL (AM1_1437): photosystem I protein PsaL [K02699]
- psaM (AM1_6426): photosystem I PsaM subunit [K02700]
- psbB (AM1_2026): photosystem II CP47 protein PsbB [K02704]
- psbC (AM1_1084): photosystem II CP43 protein PsbC [K02705]
- hli (AM1_1368): high light inducible protein [K02705]
- hli (AM1_3364): high light inducible protein [K02705]
- hli (AM1_3655): high light inducible protein [K02705]
- psbE (AM1_1130): cytochrome b559, alpha subunit of photosystem II PsbE [K02707]
- psbE (AM1_2630): cytochrome b559, alpha subunit of photosystem II PsbE [K02707]
- psbF (AM1_1129): cytochrome b559, beta subunit of photosystem II, putative [K02708]
- psbH (AM1_5512): photosystem II 10 kDa phosphoprotein PsbH [K02709]
- psbI (AM1_3799): photosystem II protein PsbI [K02710]
- psbJ (AM1_2629): photosystem II protein PsbJ [K02711]
- psbK (AM1_3851): photosystem II protein PsbK [K02712]
- psbL (AM1_6425): photosystem II PsbL subunit [K02713]
- psbM (AM1_2024): photosystem II protein PsbM [K02714]
- psbO (AM1_0526): photosystem II manganese-stabilizing protein PsbO [K02716]
- psbP (AM1_0613): photosystem II oxygen evolution complex protein PsbP [K02717]
- psbT (AM1_5050): photosystem II protein PsbT [K02718]
- psbU (AM1_3966): photosystem II 12 kDa extrinsic protein PsbU [K02719]
- psbU (AM1_5046): photosystem II 12 kDa extrinsic protein PsbU [K02719]
- psbU (AM1_D0138): photosystem II 12 kDa extrinsic protein PsbU [K02719]
- psbU (AM1_G0114): photosystem II 12 kDa extrinsic protein PsbU [K02719]
- psbV (AM1_3885): cytochrome c550 subunit of photosystem II PsbV [K02720]
- AM1_3886: photosystem II cytochrome c550 PsbV-like protein [K02720]
- psbX (AM1_2120): photosystem II protein PsbX [K02722]
- AM1_3771: conserved domain protein [K02723]
- psbZ (AM1_1011): photosystem II protein PsbZ [K02724]
- AM1_0847: penicillin-binding protein, putative [K03587; EC 3.4.16.4]
- petN (AM1_6424): cytochrome b6/f complex subunit VIII [K03689]
- AM1_1209: pyridine nucleotide-disulphide oxidoreductase [K03885; EC 1.6.5.9]
- AM1_6208: pyridine nucleotide-disulphide oxidoreductase [K03885; EC 1.6.5.9]
- AM1_1703: penicillin-binding protein 1A, putative [K05366; EC 2.4.99.28, 3.4.16.4]
- AM1_3437: penicillin-binding protein, putative [K05515; EC 3.4.16.4]
- dacB (AM1_1832): D-alanyl-D-alanine carboxypeptidase [K07259; EC 3.4.16.4, 3.4.21.-]
- dacB (AM1_2311): serine-type D-Ala-D-Ala carboxypeptidase/endopeptidase (penicillin-binding protein 4) [K07259; EC 3.4.16.4, 3.4.21.-]
- dacB (AM1_3127): serine-type D-Ala-D-Ala carboxypeptidase/endopeptidase (penicillin-binding protein 4) [K07259; EC 3.4.16.4, 3.4.21.-]
- dacB (AM1_B0177): D-alanyl-D-alanine carboxypeptidase, putative [K07259; EC 3.4.16.4, 3.4.21.-]
- AM1_0151: D-alanyl-D-alanine carboxypeptidase, putative [K07260; EC 3.4.17.14]
- psb27 (AM1_4426): photosystem II protein Psb27 [K08902]
- psb28 (AM1_5552): photosystem II protein Psb28 PsbW [K08903]
- petJ (AM1_2756): cytochrome c6 PetJ [K08906]
- petJ (AM1_3887): cytochrome c6 PetJ [K08906]
- AM1_2213: conserved hypothetical protein [K14340; EC 2.4.1.-]
- AM1_C0020: hypothetical protein [K16937; EC 1.8.5.2]

This pathway is Metabolic pathways - Acaryochloris marina.
KEGG pathway amr01100

Modules complete in this genome
- Lysine biosynthesis, DAP aminotransferase pathway, aspartate => lysine (M00527)
- Tocopherol/tocotorienol biosynthesis, homogentisate + phytyl/geranylgeranyl-PP => tocopherol/tocotorienol (M00112)
- Valine/isoleucine biosynthesis, pyruvate => valine / 2-oxobutanoate => isoleucine (M00019)
- Cysteine biosynthesis, serine => cysteine (M00021)
- Tryptophan biosynthesis, chorismate => tryptophan (M00023)
- Riboflavin biosynthesis, plants and bacteria, GTP => riboflavin/FMN/FAD (M00125)
- C10-C20 isoprenoid biosynthesis, bacteria (M00364)
- C10-C20 isoprenoid biosynthesis, archaea (M00365)
- Ornithine biosynthesis, glutamate => ornithine (M00028)
- De novo purine biosynthesis, PRPP + glutamine => IMP (M00048)
- Adenine ribonucleotide biosynthesis, IMP => ADP,ATP (M00049)
- Guanine ribonucleotide biosynthesis, IMP => GDP,GTP (M00050)
- Pyrimidine ribonucleotide biosynthesis, UMP => UDP/UTP,CDP/CTP (M00052)
- Deoxyribonucleotide biosynthesis, ADP/GDP/CDP/UDP => dATP/dGTP/dCTP/dUTP (M00053)
- beta-Oxidation, acyl-CoA synthesis (M00086)
- CMP-KDO biosynthesis, ribulose-5P => CMP-KDO (M00063)
- NAD(P)H:quinone oxidoreductase, chloroplasts and cyanobacteria (M00145)
- Citrate cycle, first carbon oxidation, oxaloacetate => 2-oxoglutarate (M00010)
- Glycolysis, core module involving three-carbon compounds (M00002)
- Pentose phosphate pathway (Pentose phosphate cycle) (M00004)
- PRPP biosynthesis, ribose-5P => PRPP (M00005)
- Pentose phosphate pathway, oxidative phase, glucose-6P => ribulose-5P (M00006)
- Glycolysis (Embden-Meyerhof pathway), glucose => pyruvate (M00001)
- NAD biosynthesis, aspartate => quinolinate => NAD (M00115)
- Pentose phosphate pathway, non-oxidative phase, fructose-6P => ribose-5P (M00007)
- Proline biosynthesis, glutamate => proline (M00015)
- Threonine biosynthesis, aspartate => homoserine => threonine (M00018)
- Coenzyme A biosynthesis, pantothenate => CoA (M00120)
- Heme biosynthesis, plants and bacteria, glutamate => heme (M00121)
- C5 isoprenoid biosynthesis, non-mevalonate pathway (M00096)
- Lycopene biosynthesis, geranylgeranyl-PP => lycopene (M00097)
- Acylglycerol degradation (M00098)
- Assimilatory sulfate reduction, sulfate => H2S (M00176)
- Cytochrome c oxidase, prokaryotes (M00155)
- UDP-Glc biosynthesis, Glc => UDP-Glc (M00549)
- Glycine cleavage system (M00621)
- Assimilatory nitrate reduction, nitrate => ammonia (M00531)
- Isoleucine biosynthesis, threonine => 2-oxobutanoate => isoleucine (M00570)
- F-type ATPase, prokaryotes and chloroplasts (M00157)
- Cytochrome b6f complex (M00162)
- Leucine biosynthesis, 2-oxoisovalerate => 2-oxoisocaproate (M00432)
- Fatty acid biosynthesis, initiation (M00082)
- Fatty acid biosynthesis, elongation (M00083)
- Photosystem II (M00161)
- CAM (Crassulacean acid metabolism), dark (M00168)
- Pyruvate oxidation, pyruvate => acetyl-CoA (M00307)
- Photosystem I (M00163)
- Reductive pentose phosphate cycle (Calvin cycle) (M00165)
- Arginine biosynthesis, ornithine => arginine (M00844)
- dTDP-L-Rha biosynthesis, Glc-1P => dTDP-L-Rha (M00793)
- Glycogen biosynthesis, glucose-1P => glycogen/starch (M00854)
- Lipoic acid biosynthesis, plants and bacteria, octanoyl-ACP => dihydrolipoyl-E2/H (M00881)
- Molybdenum cofactor biosynthesis, GTP => molybdenum cofactor (M00880)
- Pyrimidine deoxyribonucleotide biosynthesis, UDP => dTTP (M00938)
- Proline degradation, proline => glutamate (M00970)
- Phylloquinone biosynthesis, chorismate (+ phytyl-PP) => phylloquinol (M00932)
- UDP-GlcNAc biosynthesis, prokaryotes, Fru-6P => UDP-GlcNAc (M00909)
- Biotin biosynthesis, BioU pathway, pimeloyl-ACP/CoA => biotin (M00950)
- UDP-MurNAc biosynthesis, Fru-6P => UDP-MurNAc (M00995)
- GDP-L-Fuc biosynthesis, GDP-Man => GDP-L-Fuc (M01016)
- PreQ1 biosynthesis, GTP => 7-Aminomethyl-7-deazaguanine (M00988)
- UDP-GlcA/GalA biosynthesis, UDP-Glc => UDP-GlcA => UDP-GalA (M00999)
- Sulfoquinovosyldiacylglycerol (SQDG) biosynthesis, glucose-1P => SQDG (M01048)
- Zeaxanthin biosynthesis, lycopene => beta-carotene => zeaxanthin (M01045)
- GDP-Man biosynthesis, Fru-6P => GDP-Man (M01000)

Related pathways
- Glycolysis / Gluconeogenesis; Citrate cycle (TCA cycle); Pentose phosphate pathway; Pentose and glucuronate interconversions; Fructose and mannose metabolism; Galactose metabolism; Ascorbate and aldarate metabolism; Fatty acid biosynthesis; Fatty acid degradation; Steroid biosynthesis; Ubiquinone and other terpenoid-quinone biosynthesis; Oxidative phosphorylation; Photosynthesis; Photosynthesis - antenna proteins; Arginine biosynthesis; Purine metabolism; Pyrimidine metabolism; Alanine, aspartate and glutamate metabolism; Glycine, serine and threonine metabolism; Monobactam biosynthesis; Cysteine and methionine metabolism; Valine, leucine and isoleucine degradation; Valine, leucine and isoleucine biosynthesis; Lysine biosynthesis; Lysine degradation; Arginine and proline metabolism; Carbapenem biosynthesis; Histidine metabolism; Tyrosine metabolism; Phenylalanine metabolism; Chlorocyclohexane and chlorobenzene degradation; Benzoate degradation; Fluorobenzoate degradation; Tryptophan metabolism; Phenylalanine, tyrosine and tryptophan biosynthesis; Novobiocin biosynthesis; beta-Alanine metabolism; Taurine and hypotaurine metabolism; Selenocompound metabolism; Cyanoamino acid metabolism; D-Amino acid metabolism; Glutathione metabolism; Starch and sucrose metabolism; Other glycan degradation; Other types of O-glycan biosynthesis; Mannose type O-glycan biosynthesis; Amino sugar and nucleotide sugar metabolism; Streptomycin biosynthesis; Polyketide sugar unit biosynthesis; Acarbose and validamycin biosynthesis; Lipopolysaccharide biosynthesis; O-Antigen nucleotide sugar biosynthesis; O-Antigen repeat unit biosynthesis; Exopolysaccharide biosynthesis; Peptidoglycan biosynthesis; Teichoic acid biosynthesis; Glycerolipid metabolism; Inositol phosphate metabolism; Glycerophospholipid metabolism; alpha-Linolenic acid metabolism; Sphingolipid metabolism; Pyruvate metabolism; Toluene degradation; Chloroalkane and chloroalkene degradation; Naphthalene degradation; Aminobenzoate degradation; Glyoxylate and dicarboxylate metabolism; Nitrotoluene degradation; Propanoate metabolism; Styrene degradation; Butanoate metabolism; C5-Branched dibasic acid metabolism; One carbon pool by folate; Methane metabolism; Carbon fixation by Calvin cycle; Other carbon fixation pathways; Thiamine metabolism; Riboflavin metabolism; Vitamin B6 metabolism; Nicotinate and nicotinamide metabolism; Pantothenate and CoA biosynthesis; Biotin metabolism; Lipoic acid metabolism; Folate biosynthesis; Atrazine degradation; Porphyrin metabolism; Terpenoid backbone biosynthesis; Carotenoid biosynthesis; Pinene, camphor and geraniol degradation; Sesquiterpenoid and triterpenoid biosynthesis; Nitrogen metabolism; Sulfur metabolism; Degradation of flavonoids; Biosynthesis of various plant secondary metabolites; Biosynthesis of unsaturated fatty acids; Biosynthesis of siderophore group nonribosomal peptides
